Gut microbiome atlas model msp_1631: Riboflavin metabolism
Organism: Oxalobacter formigenes 2 (metagenomic species pangenome msp_1631)
6 reactions.
The model file names no subsystems; reactions are grouped by the subsystem or pathway that their identifiers have in BiGG, VMH, KEGG or MetaCyc, so a group may be only a fragment of its pathway.

- 3 H2O + GTP -> PPi + Formate + H+ + 2,5-Diamino-6-(5'-phosphoribosylamino)-4-pyrimidineone in the cytosol. GTP 7,8-8,9-dihydrolase (pyrophosphate-forming) (EC 3.5.4.25), no gene assigned.
- H2O + H+ + 2,5-Diamino-6-(5'-phosphoribosylamino)-4-pyrimidineone -> NH3 + 5-Amino-6--5-phosphoribosylaminouracil in the cytosol. 2,5-Diamino-6-hydroxy-4-(5-phosphoribosylamino)-pyrimidine (EC 3.5.4.26), no gene assigned.
- NADPH + H+ + 5-Amino-6--5-phosphoribosylaminouracil -> NADP + 5-Amino-6--5-phosphoribitylaminouracil in the cytosol. 5-amino-6-(5-phosphoribitylamino)uracil:NADP+ 1'-oxidoreductase (EC 1.1.1.193), no gene assigned.
- ATP + Riboflavin -> ADP + FMN in the cytosol. ATP:riboflavin 5'-phosphotransferase (EC 2.7.1.26), no gene assigned.
- ATP + FMN -> PPi + FAD in the cytosol. ATP:FMN adenylyltransferase (EC 2.7.7.2), no gene assigned.
- D-Ribulose5-phosphate -> Formate + H+ + 3-4-dihydroxy-2-butanone4-phosphate in the cytosol. 3,4-Dihydroxy-2-butanone 4-phosphate synthase (EC 4.1.99.12), no gene assigned.